Pathway: Metabolic pathways - Roseicyclus marinus (part 4 of 9)
KEGG pathway rmai01100
Organism: Roseicyclus marinus (Prokaryotes > Bacteria > Alphaproteobacteria > Roseicyclus)
Genes are placed on KEGG's reference pathway by orthology. The organism may not use every step.

[beta-Oxidation (module M00087, partly present)]
11. (S)-3-Hydroxydodecanoyl-CoA <=> 3-Oxododecanoyl-CoA. (S)-3-Hydroxydodecanoyl-CoA + NAD+ <=> 3-Oxododecanoyl-CoA + NADH + H+ (R04741, EC 1.1.1.35). Catalysed by 3-hydroxyacyl-CoA dehydrogenase / enoyl-CoA hydratase / 3-hydroxybutyryl-CoA epimerase: MACH21_09690; 3-hydroxyacyl-CoA dehydrogenase: MACH21_20990.
12. 3-Oxododecanoyl-CoA <=> Decanoyl-CoA + Acetyl-CoA. Reaction R04742. No gene is listed for this step.
13. Decanoyl-CoA <=> trans-Dec-2-enoyl-CoA. Decanoyl-CoA + FAD <=> trans-Dec-2-enoyl-CoA + FADH2 (R04754, EC 1.3.8.7). Catalysed by acyl-CoA dehydrogenase: MACH21_08170, caiA.
14. trans-Dec-2-enoyl-CoA <=> (S)-Hydroxydecanoyl-CoA. (S)-Hydroxydecanoyl-CoA <=> trans-Dec-2-enoyl-CoA + H2O (R04744, EC 4.2.1.17). Catalysed by 3-hydroxyacyl-CoA dehydrogenase / enoyl-CoA hydratase / 3-hydroxybutyryl-CoA epimerase: MACH21_09690.
15. (S)-Hydroxydecanoyl-CoA <=> 3-Oxodecanoyl-CoA. (S)-Hydroxydecanoyl-CoA + NAD+ <=> 3-Oxodecanoyl-CoA + NADH + H+ (R04743, EC 1.1.1.35). Catalysed by 3-hydroxyacyl-CoA dehydrogenase: MACH21_20990.
16. 3-Oxodecanoyl-CoA <=> Octanoyl-CoA + Acetyl-CoA. Reaction R03778. No gene is listed for this step.
17. Octanoyl-CoA <=> trans-Oct-2-enoyl-CoA. Octanoyl-CoA + FAD <=> trans-Oct-2-enoyl-CoA + FADH2 (R03777, EC 1.3.8.7). Catalysed by acyl-CoA dehydrogenase: MACH21_08170, caiA.
18. trans-Oct-2-enoyl-CoA <=> (S)-3-Hydroxyoctanoyl-CoA. (S)-3-Hydroxyoctanoyl-CoA <=> trans-Oct-2-enoyl-CoA + H2O (R04746, EC 4.2.1.17). Catalysed by 3-hydroxyacyl-CoA dehydrogenase / enoyl-CoA hydratase / 3-hydroxybutyryl-CoA epimerase: MACH21_09690.
19. (S)-3-Hydroxyoctanoyl-CoA <=> 3-Oxooctanoyl-CoA. (S)-3-Hydroxyoctanoyl-CoA + NAD+ <=> 3-Oxooctanoyl-CoA + NADH + H+ (R04745, EC 1.1.1.35). Catalysed by 3-hydroxyacyl-CoA dehydrogenase / enoyl-CoA hydratase / 3-hydroxybutyryl-CoA epimerase: MACH21_09690; 3-hydroxyacyl-CoA dehydrogenase: MACH21_20990.
20. 3-Oxooctanoyl-CoA <=> Hexanoyl-CoA + Acetyl-CoA. Reaction R04747. No gene is listed for this step.
21. Hexanoyl-CoA <=> trans-Hex-2-enoyl-CoA. Hexanoyl-CoA + FAD <=> trans-Hex-2-enoyl-CoA + FADH2 (R04751, EC 1.3.8.7). Catalysed by acyl-CoA dehydrogenase: MACH21_08170, caiA.
22. trans-Hex-2-enoyl-CoA <=> (S)-Hydroxyhexanoyl-CoA. (S)-Hydroxyhexanoyl-CoA <=> trans-Hex-2-enoyl-CoA + H2O (R04749, EC 4.2.1.17). Catalysed by 3-hydroxyacyl-CoA dehydrogenase / enoyl-CoA hydratase / 3-hydroxybutyryl-CoA epimerase: MACH21_09690.
23. (S)-Hydroxyhexanoyl-CoA <=> 3-Oxohexanoyl-CoA. (S)-Hydroxyhexanoyl-CoA + NAD+ <=> 3-Oxohexanoyl-CoA + NADH + H+ (R04748, EC 1.1.1.35). Catalysed by 3-hydroxyacyl-CoA dehydrogenase / enoyl-CoA hydratase / 3-hydroxybutyryl-CoA epimerase: MACH21_09690; 3-hydroxyacyl-CoA dehydrogenase: MACH21_20990.
24. 3-Oxohexanoyl-CoA <=> Butanoyl-CoA + Acetyl-CoA. Acetyl-CoA + Butanoyl-CoA <=> CoA + 3-Oxohexanoyl-CoA (R01177, EC 2.3.1.9). Catalysed by acetyl-CoA C-acetyltransferase: MACH21_02770, MACH21_09710, MACH21_30180, MACH21_32070.
25. Butanoyl-CoA <=> Crotonoyl-CoA. Butanoyl-CoA + FAD <=> FADH2 + Crotonoyl-CoA (R01175, EC 1.3.8.7). Catalysed by acyl-CoA dehydrogenase: MACH21_08170, caiA.
26. Crotonoyl-CoA <=> (S)-3-Hydroxybutanoyl-CoA. (S)-3-Hydroxybutanoyl-CoA <=> Crotonoyl-CoA + H2O (R03026, EC 4.2.1.150, 4.2.1.17). Catalysed by short-chain-enoyl-CoA hydratase: MACH21_01830, MACH21_34070; 3-hydroxyacyl-CoA dehydrogenase / enoyl-CoA hydratase / 3-hydroxybutyryl-CoA epimerase: MACH21_09690.
27. (S)-3-Hydroxybutanoyl-CoA <=> Acetoacetyl-CoA. (S)-3-Hydroxybutanoyl-CoA + NAD+ <=> Acetoacetyl-CoA + NADH + H+ (R01975, EC 1.1.1.35). Catalysed by 3-hydroxyacyl-CoA dehydrogenase / enoyl-CoA hydratase / 3-hydroxybutyryl-CoA epimerase: MACH21_09690; 3-hydroxyacyl-CoA dehydrogenase: MACH21_20990.
28. Acetoacetyl-CoA <=> Acetyl-CoA. Reaction R00238 (MACH21_02770, MACH21_09710, MACH21_30180, MACH21_32070), as in step 1 of module M00373.

[3-Hydroxypropionate bi-cycle (module M00376, partly present)]
1. Acetyl-CoA <=> Malonyl-CoA. Reaction R00742 (accC, accA, accD, accB), as in step 1 of module M00082.
2. Malonyl-CoA <=> 3-Oxopropanoate. Reaction R00740. No gene is listed for this step.
3. 3-Oxopropanoate <=> 3-Hydroxypropanoate. Reaction R09289. No gene is listed for this step.
4. 3-Hydroxypropanoate <=> 3-Hydroxypropionyl-CoA. Reaction R09286. No gene is listed for this step.
5. 3-Hydroxypropionyl-CoA <=> Propenoyl-CoA. 3-Hydroxypropionyl-CoA <=> Propenoyl-CoA + H2O (R03045, EC 4.2.1.17). Catalysed by 3-hydroxyacyl-CoA dehydrogenase / enoyl-CoA hydratase / 3-hydroxybutyryl-CoA epimerase: MACH21_09690.
6. Propenoyl-CoA <=> Propanoyl-CoA. Propanoyl-CoA + NADP+ <=> Propenoyl-CoA + NADPH + H+ (R00919, EC 1.3.1.-). Catalysed by acrylyl-CoA reductase (NADPH): MACH21_15260.
7. Propanoyl-CoA <=> (S)-Methylmalonyl-CoA. Reaction R01859 (pccA, pccB), as in step 12 of module M00373.
8. (S)-Methylmalonyl-CoA <=> (R)-Methylmalonyl-CoA. Reaction R02765 (MACH21_06880), as in step 13 of module M00373.
9. (R)-Methylmalonyl-CoA <=> Succinyl-CoA. Reaction R00833 (mcmA), as in step 14 of module M00373.
10. Succinyl-CoA <=> Succinate. Reaction R00406. No gene is listed for this step.
11. Succinate <=> Fumarate. Reaction R02164 (sdhA, sdhB, MACH21_05320, sdhD), as in step 8 of module M00009.
12. Fumarate <=> (S)-Malate. Reaction R01082 (fumC), as in step 9 of module M00009.
13. (S)-Malate <=> L-Malyl-CoA. Reaction R00406. No gene is listed for this step.
14. L-Malyl-CoA <=> Acetyl-CoA + Glyoxylate. Reaction R00473 (MACH21_17090, mcl1), as in step 10 of module M00373.
15. From the product of step 6: Propanoyl-CoA <=> L-erythro-3-Methylmalyl-CoA. Reaction R00934 (MACH21_17090, mcl1), as in step 9 of module M00373.
16. L-erythro-3-Methylmalyl-CoA <=> 2-Methylfumaryl-CoA. Reaction R05076 (mch), as in step 8 of module M00373.
17. 2-Methylfumaryl-CoA <=> 3-Methylfumaryl-CoA (R09283, EC 5.4.1.3). Catalysed by 2-methylfumaryl-CoA isomerase: mct (MACH21_17130).
18. 3-Methylfumaryl-CoA <=> (3S)-Citramalyl-CoA. 3-Methylfumaryl-CoA + H2O <=> (3S)-Citramalyl-CoA (R09282, EC 4.2.1.153). Catalysed by 3-methylfumaryl-CoA hydratase: meh (MACH21_17120).
19. (3S)-Citramalyl-CoA <=> Acetyl-CoA + Pyruvate (R00237, EC 4.1.3.25). Catalysed by malyl-CoA/(S)-citramalyl-CoA lyase: MACH21_17090, mcl1.

[Reductive pentose phosphate cycle (Calvin cycle) (module M00165, partly present)]
1. CO2 + D-Ribulose 1,5-bisphosphate <=> 3-Phospho-D-glycerate. Reaction R00024. No gene is listed for this step.
2. 3-Phospho-D-glycerate <=> 3-Phospho-D-glyceroyl phosphate. Reaction R01512 (pgk), as in step 7 of module M00001.
3. 3-Phospho-D-glyceroyl phosphate <=> D-Glyceraldehyde 3-phosphate. Reaction R01061 (gapB_1, gapB_2, gapB_3), as in step 6 of module M00001.
4. D-Glyceraldehyde 3-phosphate <=> Glycerone phosphate. Reaction R01015 (cbbJ), as in step 5 of module M00001.
5. D-Glyceraldehyde 3-phosphate + Glycerone phosphate <=> D-Fructose 1,6-bisphosphate. Reaction R01068 (MACH21_12190, MACH21_16980), as in step 4 of module M00001.
6. D-Fructose 1,6-bisphosphate <=> D-Fructose 6-phosphate. Reaction R00762 (MACH21_09470), as in step 8 of module M00003.
7. D-Fructose 6-phosphate + D-Glyceraldehyde 3-phosphate <=> D-Erythrose 4-phosphate + D-Xylulose 5-phosphate. Reaction R01067 (tktA), as in step 8 of module M00004.
8. D-Erythrose 4-phosphate + Glycerone phosphate <=> Sedoheptulose 1,7-bisphosphate. Sedoheptulose 1,7-bisphosphate <=> Glycerone phosphate + D-Erythrose 4-phosphate (R01829, EC 4.1.2.13). Catalysed by fructose-bisphosphate aldolase, class I: MACH21_12190; fructose-bisphosphate aldolase, class II: MACH21_16980.
9. From the product of step 7: D-Erythrose 4-phosphate + D-Fructose 6-phosphate <=> Sedoheptulose 7-phosphate + D-Glyceraldehyde 3-phosphate. Reaction R08575 (tal), as in step 7 of module M00004.
10. From the product of step 8: Sedoheptulose 1,7-bisphosphate <=> Sedoheptulose 7-phosphate. Sedoheptulose 1,7-bisphosphate + H2O <=> Sedoheptulose 7-phosphate + Orthophosphate (R01845, EC 3.1.3.11, 3.1.3.37). Catalysed by fructose-1,6-bisphosphatase II / sedoheptulose-1,7-bisphosphatase: MACH21_09470.
11. Sedoheptulose 7-phosphate + D-Glyceraldehyde 3-phosphate <=> D-Ribose 5-phosphate + D-Xylulose 5-phosphate. Reaction R01641 (tktA), as in step 6 of module M00004.
12. D-Ribose 5-phosphate <=> D-Ribulose 5-phosphate. Reaction R01056 (rpiA), as in step 5 of module M00004.
13. From the product of step 11: D-Xylulose 5-phosphate <=> D-Ribulose 5-phosphate. Reaction R01529 (cbbE), as in step 4 of module M00004.
14. D-Ribulose 5-phosphate <=> D-Ribulose 1,5-bisphosphate. Reaction R01523. No gene is listed for this step.

[Cobalamin biosynthesis, anaerobic, uroporphyrinogen III => sirohydrochlorin => cobyrinate a,c-diamide (module M00924, partly present)]
1. Uroporphyrinogen III <=> Precorrin 2. Reaction R03194 (MACH21_18110, cobA), as in step 1 of module M00925.
2. Precorrin 2 <=> Sirohydrochlorin. Precorrin 2 + NAD+ <=> Sirohydrochlorin + NADH + H+ (R03947, EC 1.3.1.76). Catalysed by uroporphyrin-III C-methyltransferase / precorrin-2 dehydrogenase / sirohydrochlorin ferrochelatase: MACH21_18110.
3. Sirohydrochlorin <=> Cobalt-sirohydrochlorin. Reaction R05807. No gene is listed for this step.
4. Cobalt-sirohydrochlorin <=> Cobalt-factor III. Cobalt-sirohydrochlorin + S-Adenosyl-L-methionine <=> Cobalt-factor III + S-Adenosyl-L-homocysteine (R05808, EC 2.1.1.151). Catalysed by precorrin-2/cobalt-factor-2 C20-methyltransferase: cobI.
5. Cobalt-factor III <=> Cobalt-precorrin 4. S-Adenosyl-L-methionine + Cobalt-factor III + Reduced acceptor <=> S-Adenosyl-L-homocysteine + Cobalt-precorrin 4 + Acceptor (R11580, EC 2.1.1.272). Catalysed by precorrin-3B C17-methyltransferase / cobalt-factor III methyltransferase: cobJ.
6. Cobalt-precorrin 4 <=> Cobalt-precorrin 5A. Cobalt-precorrin 4 + S-Adenosyl-L-methionine <=> Cobalt-precorrin 5A + S-Adenosyl-L-homocysteine (R05810, EC 2.1.1.271). Catalysed by precorrin-4/cobalt-precorrin-4 C11-methyltransferase: cobM.
7. Cobalt-precorrin 5A <=> Cobalt-precorrin 5B. Cobalt-precorrin 5A + H2O <=> Cobalt-precorrin 5B + Acetaldehyde (R07772, EC 3.7.1.12). Catalysed by cobalt-precorrin 5A hydrolase: cobE (MACH21_08770).
8. Cobalt-precorrin 5B <=> Cobalt-precorrin 6. Reaction R07773. No gene is listed for this step.
9. Cobalt-precorrin 6 <=> Cobalt-dihydro-precorrin 6. Cobalt-precorrin 6 + NADH + H+ <=> Cobalt-dihydro-precorrin 6 + NAD+ (R05812, EC 1.3.1.106). Catalysed by precorrin-6A/cobalt-precorrin-6A reductase: cobK.
10. Cobalt-dihydro-precorrin 6 <=> Cobalt-precorrin 7. Cobalt-dihydro-precorrin 6 + S-Adenosyl-L-methionine <=> Cobalt-precorrin 7 + S-Adenosyl-L-homocysteine + CO2 (R07774, EC 2.1.1.196). Catalysed by precorrin-6B C5,15-methyltransferase / cobalt-precorrin-6B C5,C15-methyltransferase: cobL.
11. Cobalt-precorrin 7 <=> Cobalt-precorrin 8. Cobalt-precorrin 7 + S-Adenosyl-L-methionine <=> Cobalt-precorrin 8 + S-Adenosyl-L-homocysteine (R07775, EC 2.1.1.289). Catalysed by precorrin-6B C5,15-methyltransferase / cobalt-precorrin-6B C5,C15-methyltransferase: cobL.
12. Cobalt-precorrin 8 <=> Cobyrinate (R05814, EC 5.4.99.60). Catalysed by precorrin-8X/cobalt-precorrin-8 methylmutase: cobH.
13. Cobyrinate <=> Cob(II)yrinate a,c diamide. Cobyrinate + 2 L-Glutamine + 2 ATP + 2 H2O <=> Cob(II)yrinate a,c diamide + 2 L-Glutamate + 2 ADP + 2 Orthophosphate (R05815, EC 6.3.5.11). Catalysed by cobyrinic acid a,c-diamide synthase: cobB_1.

[Tetrahydrofolate biosynthesis, GTP => THF (module M00126, partly present)]
1. GTP <=> Formamidopyrimidine nucleoside triphosphate. GTP + H2O <=> Formamidopyrimidine nucleoside triphosphate (R00428, EC 3.5.4.16). Catalysed by GTP cyclohydrolase IB: folE2 (MACH21_20050).
2. Formamidopyrimidine nucleoside triphosphate <=> 2,5-Diaminopyrimidine nucleoside triphosphate. Formamidopyrimidine nucleoside triphosphate + H2O <=> 2,5-Diaminopyrimidine nucleoside triphosphate + Formate (R05046, EC 3.5.4.16). Catalysed by GTP cyclohydrolase IB: folE2.
3. 2,5-Diaminopyrimidine nucleoside triphosphate <=> 2,5-Diamino-6-(5'-triphosphoryl-3',4'-trihydroxy-2'-oxopentyl)-amino-4-oxopyrimidine (R05048, EC 3.5.4.16). Catalysed by GTP cyclohydrolase IB: folE2.
4. 2,5-Diamino-6-(5'-triphosphoryl-3',4'-trihydroxy-2'-oxopentyl)-amino-4-oxopyrimidine <=> 7,8-Dihydroneopterin 3'-triphosphate. 7,8-Dihydroneopterin 3'-triphosphate + H2O <=> 2,5-Diamino-6-(5'-triphosphoryl-3',4'-trihydroxy-2'-oxopentyl)-amino-4-oxopyrimidine (R04639, EC 3.5.4.16). Catalysed by GTP cyclohydrolase IB: folE2.
5. 7,8-Dihydroneopterin 3'-triphosphate <=> Dihydroneopterin phosphate. Reaction R04638. No gene is listed for this step.
6. Dihydroneopterin phosphate <=> 7,8-Dihydroneopterin. Reaction R04621. No gene is listed for this step.
7. 7,8-Dihydroneopterin <=> 6-(Hydroxymethyl)-7,8-dihydropterin. 7,8-Dihydroneopterin <=> Glycolaldehyde + 6-(Hydroxymethyl)-7,8-dihydropterin (R03504, EC 4.1.2.25). Catalysed by 7,8-dihydroneopterin aldolase/epimerase/oxygenase: MACH21_20730.
8. 6-(Hydroxymethyl)-7,8-dihydropterin <=> 6-Hydroxymethyl-7,8-dihydropterin diphosphate. ATP + 6-(Hydroxymethyl)-7,8-dihydropterin <=> AMP + 6-Hydroxymethyl-7,8-dihydropterin diphosphate (R03503, EC 2.7.6.3). Catalysed by 2-amino-4-hydroxy-6-hydroxymethyldihydropteridine diphosphokinase: FolK (MACH21_30550).
9. From the product of step 7: 6-(Hydroxymethyl)-7,8-dihydropterin <=> Dihydropteroate. 6-(Hydroxymethyl)-7,8-dihydropterin + 4-Aminobenzoate <=> Dihydropteroate + H2O (R03066, EC 2.5.1.15). Catalysed by dihydropteroate synthase: MACH21_20710.
10. From the product of step 8: 6-Hydroxymethyl-7,8-dihydropterin diphosphate <=> Dihydropteroate. 6-Hydroxymethyl-7,8-dihydropterin diphosphate + 4-Aminobenzoate <=> Diphosphate + Dihydropteroate (R03067, EC 2.5.1.15). Catalysed by dihydropteroate synthase: MACH21_20710.
11. Dihydropteroate <=> Dihydrofolate. ATP + Dihydropteroate + L-Glutamate <=> ADP + Orthophosphate + Dihydrofolate (R02237, EC 6.3.2.12, 6.3.2.17). Catalysed by dihydrofolate synthase / folylpolyglutamate synthase: folC (MACH21_33410).
12. Dihydrofolate <=> Tetrahydrofolate. Reaction R00936 or R00939. No gene is listed for this step.

[Histidine biosynthesis, PRPP => histidine (module M00026, partly present)]
1. 5-Phospho-alpha-D-ribose 1-diphosphate <=> 1-(5-Phospho-D-ribosyl)-ATP. 1-(5-Phospho-D-ribosyl)-ATP + Diphosphate <=> ATP + 5-Phospho-alpha-D-ribose 1-diphosphate (R01071, EC 2.4.2.17). Catalysed by ATP phosphoribosyltransferase: hisG (MACH21_23990); ATP phosphoribosyltransferase regulatory subunit: MACH21_24000.
2. 1-(5-Phospho-D-ribosyl)-ATP <=> Phosphoribosyl-AMP. 1-(5-Phospho-D-ribosyl)-ATP + H2O <=> Phosphoribosyl-AMP + Diphosphate (R04035, EC 3.6.1.31). Catalysed by phosphoribosyl-ATP pyrophosphohydrolase: hisE (MACH21_21560).
3. Phosphoribosyl-AMP <=> 5-(5-Phospho-D-ribosylaminoformimino)-1-(5-phosphoribosyl)-imidazole-4-carboxamide. Phosphoribosyl-AMP + H2O <=> 5-(5-Phospho-D-ribosylaminoformimino)-1-(5-phosphoribosyl)-imidazole-4-carboxamide (R04037, EC 3.5.4.19). Catalysed by phosphoribosyl-AMP cyclohydrolase: hisI (MACH21_13220).
4. 5-(5-Phospho-D-ribosylaminoformimino)-1-(5-phosphoribosyl)-imidazole-4-carboxamide <=> N-(5'-Phospho-D-1'-ribulosylformimino)-5-amino-1-(5''-phospho-D-ribosyl)-4-imidazolecarboxamide (R04640, EC 5.3.1.16). Catalysed by phosphoribosylformimino-5-aminoimidazole carboxamide ribotide isomerase: hisA (MACH21_21540).
5. N-(5'-Phospho-D-1'-ribulosylformimino)-5-amino-1-(5''-phospho-D-ribosyl)-4-imidazolecarboxamide <=> D-erythro-1-(Imidazol-4-yl)glycerol 3-phosphate. N-(5'-Phospho-D-1'-ribulosylformimino)-5-amino-1-(5''-phospho-D-ribosyl)-4-imidazolecarboxamide + L-Glutamine <=> D-erythro-1-(Imidazol-4-yl)glycerol 3-phosphate + 1-(5'-Phosphoribosyl)-5-amino-4-imidazolecarboxamide + L-Glutamate (R04558, EC 4.3.2.10). Catalysed by imidazole glycerol-phosphate synthase subunit HisF: hisF (MACH21_21550); imidazole glycerol-phosphate synthase subunit HisH: hisH (MACH21_21520).
6. D-erythro-1-(Imidazol-4-yl)glycerol 3-phosphate <=> 3-(Imidazol-4-yl)-2-oxopropyl phosphate. D-erythro-1-(Imidazol-4-yl)glycerol 3-phosphate <=> 3-(Imidazol-4-yl)-2-oxopropyl phosphate + H2O (R03457, EC 4.2.1.19). Catalysed by imidazoleglycerol-phosphate dehydratase: hisB (MACH21_21510).
7. 3-(Imidazol-4-yl)-2-oxopropyl phosphate <=> L-Histidinol phosphate. L-Histidinol phosphate + 2-Oxoglutarate <=> 3-(Imidazol-4-yl)-2-oxopropyl phosphate + L-Glutamate (R03243, EC 2.6.1.9). Catalysed by histidinol-phosphate aminotransferase: MACH21_04840, hisC.
8. L-Histidinol phosphate <=> L-Histidinol. Reaction R03013. No gene is listed for this step.
9. L-Histidinol <=> L-Histidinal. L-Histidinol + NAD+ <=> L-Histidinal + NADH + H+ (R03012, EC 1.1.1.23). Catalysed by histidinol dehydrogenase: hisD1 (MACH21_10130).
10. L-Histidinal <=> L-Histidine. L-Histidinal + H2O + NAD+ <=> L-Histidine + NADH + H+ (R01163, EC 1.1.1.23). Catalysed by histidinol dehydrogenase: hisD1.

[KDO2-lipid A biosynthesis, Raetz pathway, LpxL-LpxM type (module M00060, partly present)]
1. UDP-N-acetyl-alpha-D-glucosamine <=> UDP-3-O-(3-hydroxytetradecanoyl)-N-acetylglucosamine. (3R)-3-Hydroxytetradecanoyl-[acyl-carrier protein] + UDP-N-acetyl-alpha-D-glucosamine <=> Acyl-carrier protein + UDP-3-O-(3-hydroxytetradecanoyl)-N-acetylglucosamine (R04567, EC 2.3.1.129). Catalysed by UDP-N-acetylglucosamine acyltransferase: lpxA (MACH21_13650).
2. UDP-3-O-(3-hydroxytetradecanoyl)-N-acetylglucosamine <=> UDP-3-O-(3-hydroxytetradecanoyl)-D-glucosamine. UDP-3-O-(3-hydroxytetradecanoyl)-N-acetylglucosamine + H2O <=> UDP-3-O-(3-hydroxytetradecanoyl)-D-glucosamine + Acetate (R04587, EC 3.5.1.108). Catalysed by UDP-3-O-[3-hydroxymyristoyl] N-acetylglucosamine deacetylase: envA (MACH21_21180).
3. UDP-3-O-(3-hydroxytetradecanoyl)-D-glucosamine <=> UDP-2,3-bis(3-hydroxytetradecanoyl)glucosamine. UDP-3-O-(3-hydroxytetradecanoyl)-D-glucosamine + (3R)-3-Hydroxytetradecanoyl-[acyl-carrier protein] <=> UDP-2,3-bis(3-hydroxytetradecanoyl)glucosamine + Acyl-carrier protein (R04550, EC 2.3.1.191). Catalysed by UDP-3-O-[3-hydroxymyristoyl] glucosamine N-acyltransferase: lpxD (MACH21_15720).
4. UDP-2,3-bis(3-hydroxytetradecanoyl)glucosamine <=> Lipid X. UDP-2,3-bis(3-hydroxytetradecanoyl)glucosamine + H2O <=> UMP + Lipid X (R04549, EC 3.6.1.54). Catalysed by UDP-2,3-diacylglucosamine hydrolase: MACH21_13660.
5. UDP-2,3-bis(3-hydroxytetradecanoyl)glucosamine + Lipid X <=> Lipid A disaccharide. UDP-2,3-bis(3-hydroxytetradecanoyl)glucosamine + Lipid X <=> UDP + Lipid A disaccharide (R04606, EC 2.4.1.182). Catalysed by lipid-A-disaccharide synthase: lpxB (MACH21_13670).
6. Lipid A disaccharide <=> 2,3,2'3'-Tetrakis(3-hydroxytetradecanoyl)-D-glucosaminyl-1,6-beta-D-glucosamine 1,4'-bisphosphate. ATP + Lipid A disaccharide <=> ADP + 2,3,2'3'-Tetrakis(3-hydroxytetradecanoyl)-D-glucosaminyl-1,6-beta-D-glucosamine 1,4'-bisphosphate (R04657, EC 2.7.1.130). Catalysed by tetraacyldisaccharide 4'-kinase: lpxK (MACH21_02430).
7. 2,3,2'3'-Tetrakis(3-hydroxytetradecanoyl)-D-glucosaminyl-1,6-beta-D-glucosamine 1,4'-bisphosphate <=> 3-Deoxy-D-manno-octulosonyl-lipid IV(A). 2,3,2'3'-Tetrakis(3-hydroxytetradecanoyl)-D-glucosaminyl-1,6-beta-D-glucosamine 1,4'-bisphosphate + CMP-3-deoxy-D-manno-octulosonate <=> 3-Deoxy-D-manno-octulosonyl-lipid IV(A) + CMP (R04658, EC 2.4.99.12). Catalysed by 3-deoxy-D-manno-octulosonic-acid transferase: kdtA (MACH21_02440).
8. 3-Deoxy-D-manno-octulosonyl-lipid IV(A) <=> KDO2-lipid IVA. 3-Deoxy-D-manno-octulosonyl-lipid IV(A) + CMP-3-deoxy-D-manno-octulosonate <=> KDO2-lipid IVA + CMP (R05074, EC 2.4.99.13). Catalysed by 3-deoxy-D-manno-octulosonic-acid transferase: kdtA.
9. KDO2-lipid IVA <=> Lauroyl-KDO2-lipid IV(A). Dodecanoyl-[acyl-carrier protein] + KDO2-lipid IVA <=> Lauroyl-KDO2-lipid IV(A) + Acyl-carrier protein (R05146, EC 2.3.1.241). Catalysed by Kdo2-lipid IVA lauroyltransferase/acyltransferase: MACH21_19190.
10. Lauroyl-KDO2-lipid IV(A) <=> KDO2-lipid A. Reaction R05075. No gene is listed for this step.

[Heme biosynthesis, plants and bacteria, glutamate => heme (module M00121, partly present)]
1. L-Glutamate <=> L-Glutamyl-tRNA(Glu). tRNA(Glu) + L-Glutamate + ATP <=> L-Glutamyl-tRNA(Glu) + Diphosphate + AMP (R05578, EC 6.1.1.17). Catalysed by glutamyl-tRNA synthetase: gltX2 (MACH21_09340), gltX1 (MACH21_12250).
2. L-Glutamyl-tRNA(Glu) <=> (S)-4-Amino-5-oxopentanoate. Reaction R04109. No gene is listed for this step.
3. (S)-4-Amino-5-oxopentanoate <=> 5-Aminolevulinate. Reaction R02272. No gene is listed for this step.
4. 5-Aminolevulinate <=> Porphobilinogen. 2 5-Aminolevulinate <=> Porphobilinogen + 2 H2O (R00036, EC 4.2.1.24). Catalysed by porphobilinogen synthase: hemB (MACH21_15840).
5. Porphobilinogen <=> Hydroxymethylbilane. 4 Porphobilinogen + H2O <=> Hydroxymethylbilane + 4 Ammonia (R00084, EC 2.5.1.61). Catalysed by hydroxymethylbilane synthase: hemC (MACH21_31080).
6. Hydroxymethylbilane <=> Uroporphyrinogen III. Hydroxymethylbilane <=> Uroporphyrinogen III + H2O (R03165, EC 4.2.1.75). Catalysed by uroporphyrinogen-III synthase: MACH21_00820.
7. Uroporphyrinogen III <=> Coproporphyrinogen III. Uroporphyrinogen III <=> Coproporphyrinogen III + 4 CO2 (R03197, EC 4.1.1.37). Catalysed by uroporphyrinogen decarboxylase: hemE (MACH21_31090).
8. Coproporphyrinogen III <=> Protoporphyrinogen IX. Coproporphyrinogen III + Oxygen <=> Protoporphyrinogen IX + 2 CO2 + 2 H2O (R03220, EC 1.3.3.3). Catalysed by coproporphyrinogen III oxidase: hemF (MACH21_31130). Alternatively: Coproporphyrinogen III + 2 S-Adenosyl-L-methionine <=> Protoporphyrinogen IX + 2 CO2 + 2 L-Methionine + 2 5'-Deoxyadenosine (R06895, EC 1.3.98.3). Catalysed by oxygen-independent coproporphyrinogen III oxidase: hemZ (MACH21_29980).
9. Protoporphyrinogen IX <=> Protoporphyrin. Protoporphyrinogen IX + 3 Acceptor <=> Protoporphyrin + 3 Reduced acceptor (R12605, EC 1.3.99.-). Catalysed by protoporphyrinogen IX oxidase: MACH21_28450.
10. Protoporphyrin <=> Heme. Protoporphyrin + Fe2+ <=> Heme + 2 H+ (R00310, EC 4.98.1.1). Catalysed by protoporphyrin/coproporphyrin ferrochelatase: HemH (MACH21_31810).

[Riboflavin biosynthesis, plants and bacteria, GTP => riboflavin/FMN/FAD (module M00125, partly present)]
1. GTP <=> 2,5-Diamino-6-(5-phospho-D-ribosylamino)pyrimidin-4(3H)-one. GTP + 4 H2O <=> Formate + 2,5-Diamino-6-(5-phospho-D-ribosylamino)pyrimidin-4(3H)-one + 2 Orthophosphate (R00425, EC 3.5.4.25). Catalysed by GTP cyclohydrolase II: ribA_1 (MACH21_02590), ribA_2 (MACH21_08980); 3,4-dihydroxy 2-butanone 4-phosphate synthase / GTP cyclohydrolase II: ribBA (MACH21_24990).
2. 2,5-Diamino-6-(5-phospho-D-ribosylamino)pyrimidin-4(3H)-one <=> 5-Amino-6-(5'-phosphoribosylamino)uracil. 2,5-Diamino-6-(5-phospho-D-ribosylamino)pyrimidin-4(3H)-one + H2O <=> 5-Amino-6-(5'-phosphoribosylamino)uracil + Ammonia (R03459, EC 3.5.4.26). Catalysed by diaminohydroxyphosphoribosylaminopyrimidine deaminase / 5-amino-6-(5-phosphoribosylamino)uracil reductase: MACH21_25050.
3. 5-Amino-6-(5'-phosphoribosylamino)uracil <=> 5-Amino-6-(5'-phospho-D-ribitylamino)uracil. 5-Amino-6-(5'-phospho-D-ribitylamino)uracil + NADP+ <=> 5-Amino-6-(5'-phosphoribosylamino)uracil + NADPH + H+ (R03458, EC 1.1.1.193). Catalysed by diaminohydroxyphosphoribosylaminopyrimidine deaminase / 5-amino-6-(5-phosphoribosylamino)uracil reductase: MACH21_25050.
4. 5-Amino-6-(5'-phospho-D-ribitylamino)uracil <=> 5-Amino-6-(1-D-ribitylamino)uracil. Reaction R07280. No gene is listed for this step.
5. New starting compound: D-Ribulose 5-phosphate <=> L-3,4-Dihydroxybutan-2-one 4-phosphate. D-Ribulose 5-phosphate <=> L-3,4-Dihydroxybutan-2-one 4-phosphate + Formate (R07281, EC 4.1.99.12). Catalysed by 3,4-dihydroxy 2-butanone 4-phosphate synthase / GTP cyclohydrolase II: ribBA.
6. 5-Amino-6-(1-D-ribitylamino)uracil + L-3,4-Dihydroxybutan-2-one 4-phosphate <=> 6,7-Dimethyl-8-(D-ribityl)lumazine. 5-Amino-6-(1-D-ribitylamino)uracil + L-3,4-Dihydroxybutan-2-one 4-phosphate <=> 6,7-Dimethyl-8-(D-ribityl)lumazine + 2 H2O + Orthophosphate (R04457, EC 2.5.1.78). Catalysed by 6,7-dimethyl-8-ribityllumazine synthase: ribH1 (MACH21_24980).
7. 6,7-Dimethyl-8-(D-ribityl)lumazine <=> Riboflavin. 2 6,7-Dimethyl-8-(D-ribityl)lumazine <=> Riboflavin + 5-Amino-6-(1-D-ribitylamino)uracil (R00066, EC 2.5.1.9). Catalysed by riboflavin synthase: MACH21_25010.
8. Riboflavin <=> FMN. ATP + Riboflavin <=> ADP + FMN (R00549, EC 2.7.1.26). Catalysed by riboflavin kinase / FMN adenylyltransferase: ribF (MACH21_22970).
9. FMN <=> FAD. ATP + FMN <=> Diphosphate + FAD (R00161, EC 2.7.7.2). Catalysed by riboflavin kinase / FMN adenylyltransferase: ribF.

[Formaldehyde assimilation, serine pathway (module M00346, partly present)]
1. Glycine <=> L-Serine. Reaction R00945 (glyA, MACH21_34080), as in step 1 of module M00140.
2. L-Serine <=> Hydroxypyruvate. L-Serine + Glyoxylate <=> Hydroxypyruvate + Glycine (R00588, EC 2.6.1.45). Catalysed by alanine-glyoxylate transaminase / serine-glyoxylate transaminase / serine-pyruvate transaminase: MACH21_02120, MACH21_04870, MACH21_06350.
3. Hydroxypyruvate <=> D-Glycerate. D-Glycerate + NAD+ <=> Hydroxypyruvate + NADH + H+ (R01388, EC 1.1.1.26, 1.1.1.81). Catalysed by glyoxylate reductase: MACH21_24150; glyoxylate/hydroxypyruvate reductase: MACH21_09190.
4. D-Glycerate <=> 2-Phospho-D-glycerate. D-Glycerate + ATP <=> 2-Phospho-D-glycerate + ADP (R08572, EC 2.7.1.165). Catalysed by glycerate 2-kinase: MACH21_01950.
5. 2-Phospho-D-glycerate <=> Phosphoenolpyruvate. Reaction R00658 (eno), as in step 9 of module M00001.
6. Phosphoenolpyruvate <=> Oxaloacetate. Reaction R00345. No gene is listed for this step.
7. Oxaloacetate <=> (S)-Malate. Reaction R00342 (mdh), as in step 10 of module M00009.
8. (S)-Malate <=> L-Malyl-CoA. ATP + (S)-Malate + CoA <=> ADP + Orthophosphate + L-Malyl-CoA (R01256, EC 6.2.1.9). Catalysed by malate-CoA ligase subunit alpha: MACH21_17110; malate-CoA ligase subunit beta: sucC_2 (MACH21_17100).
9. L-Malyl-CoA <=> Glyoxylate. Reaction R00473 (MACH21_17090, mcl1), as in step 10 of module M00373.
10. Glyoxylate <=> Glycine. Reaction R00588 (MACH21_02120, MACH21_04870, MACH21_06350), as in step 2 of module M00346.

[Deoxyribonucleotide biosynthesis, ADP/GDP/CDP/UDP => dATP/dGTP/dCTP/dUTP (module M00053, partly present)]
1. ADP <=> dADP. dADP + Thioredoxin disulfide + H2O <=> Thioredoxin + ADP (R02017, EC 1.17.4.1). Catalysed by ribonucleoside-diphosphate reductase alpha chain: nrd (MACH21_13460), MACH21_23970.
2. dADP <=> dATP. ATP + dADP <=> ADP + dATP (R01137, EC 2.7.4.6). Catalysed by nucleoside-diphosphate kinase: ndk.
3. New starting compound: GDP <=> dGDP. dGDP + Thioredoxin disulfide + H2O <=> GDP + Thioredoxin (R02019, EC 1.17.4.1). Catalysed by ribonucleoside-diphosphate reductase alpha chain: nrd, MACH21_23970.
4. dGDP <=> dGTP. ATP + dGDP <=> ADP + dGTP (R01857, EC 2.7.4.6). Catalysed by nucleoside-diphosphate kinase: ndk.
5. New starting compound: CDP <=> dCDP. dCDP + Thioredoxin disulfide + H2O <=> Thioredoxin + CDP (R02024, EC 1.17.4.1). Catalysed by ribonucleoside-diphosphate reductase alpha chain: nrd, MACH21_23970.
6. dCDP <=> dCTP. ATP + dCDP <=> ADP + dCTP (R02326, EC 2.7.4.6). Catalysed by nucleoside-diphosphate kinase: ndk.
7. New starting compound: UDP <=> dUDP. dUDP + Thioredoxin disulfide + H2O <=> Thioredoxin + UDP (R02018, EC 1.17.4.1). Catalysed by ribonucleoside-diphosphate reductase alpha chain: nrd, MACH21_23970.
8. dUDP <=> dUTP. ATP + dUDP <=> ADP + dUTP (R02331, EC 2.7.4.6). Catalysed by nucleoside-diphosphate kinase: ndk.

[Pimeloyl-ACP biosynthesis, BioC-BioH pathway, malonyl-ACP => pimeloyl-ACP (module M00572, partly present)]
1. Malonyl-[acyl-carrier protein] <=> Malonyl-[acp] methyl ester. Reaction R09543. No gene is listed for this step.
2. Malonyl-[acp] methyl ester <=> 3-Ketoglutaryl-[acp] methyl ester. Malonyl-[acp] methyl ester + Malonyl-[acyl-carrier protein] <=> 3-Ketoglutaryl-[acp] methyl ester + CO2 + Acyl-carrier protein (R10115, EC 2.3.1.179, 2.3.1.41). Catalysed by 3-oxoacyl-[acyl-carrier-protein] synthase I: fabB; 3-oxoacyl-[acyl-carrier-protein] synthase II: fabF.
3. 3-Ketoglutaryl-[acp] methyl ester <=> 3-Hydroxyglutaryl-[acp] methyl ester. 3-Ketoglutaryl-[acp] methyl ester + NADPH + H+ <=> 3-Hydroxyglutaryl-[acp] methyl ester + NADP+ (R10116, EC 1.1.1.100). Catalysed by 3-oxoacyl-[acyl-carrier protein] reductase: MACH21_04550, fabG1, fabG, MACH21_16390, MACH21_25150.
4. 3-Hydroxyglutaryl-[acp] methyl ester <=> Enoylglutaryl-[acp] methyl ester. 3-Hydroxyglutaryl-[acp] methyl ester <=> Enoylglutaryl-[acp] methyl ester + H2O (R10117, EC 4.2.1.59). Catalysed by 3-hydroxyacyl-[acyl-carrier-protein] dehydratase: fabZ.
